CHONDROITIN SYNTHESIS in an organism or community that the file does not name
Subsystem of reduced_model_S8 (LewisLabUCSD/iCHO3K), a genome-scale metabolic model of an organism or community that the file does not name. It holds 44 reactions and 40 genes.

- udpgalactose + xyl-l-ser (protein) -> H+ + udp c9h11n2o12p2 + gal-xyl-l-ser (protein) in the Golgi apparatus. UDP-D-galactose:D-xylose galactosyltransferase, Golgi apparatus, encoded by B4galt7.
- udpgalactose + gal-xyl-l-ser (protein) -> H+ + udp c9h11n2o12p2 + (gal)2-xyl-l-ser (protein) in the Golgi apparatus. UDP-D-galactose:galactosylxylose galactosyltransferase, Golgi apparatus (EC 2.4.1.134), encoded by B3galt6.
- udp-d-glucuronate + (gal)2-xyl-l-ser (protein) -> H+ + udp c9h11n2o12p2 + chondroitin sulfate/heparan sulfate linkage region (glca-(gal)2-xyl-l-ser (protein)) in the Golgi apparatus. UDP-D-glucuronate:galactosylgalactosylxylose glucuronosyltransferase, Golgi apparatus, encoded by B3gat1 or B3gat3 or B3gat2.
- udp-n-acetyl-d-galactosamine + chondroitin sulfate/heparan sulfate linkage region (glca-(gal)2-xyl-l-ser (protein)) -> H+ + udp c9h11n2o12p2 + chondroitin sulfate precursor (galnac-glca-(gal)2-xyl-l-ser (protein)) in the Golgi apparatus. UDPGal-chondroitin acetylgalactosaminyltransferase I, Golgi, encoded by Csgalnact1 or Csgalnact2.
- 2 3'-phosphoadenosine 5'-phosphosulfate; (2r,3s,4r,5r)-5-(6-amino-9h-purin-9-yl)-4-hydroxy-2-({[(sulfonatooxy)phosphinato]oxy}methyl)oxolan-3-yl phosphate + chondroitin sulfate precursor (galnac-glca-(gal)2-xyl-l-ser (protein)) -> 2 H+ + 2 adenosine 3',5'-bismonophosphate + chondroitin sulfate a (galnac4s-glca), b (idoa2s-galnac4s), and e (galnac4,6dis-glca), precursor 1 in the Golgi apparatus. chondroitin 4-sulfotransferase, Golgi apparatus, encoded by Chst12 or Chst14 or Chst13 or Chst11.
- udp-d-glucuronate + chondroitin sulfate a (galnac4s-glca), b (idoa2s-galnac4s), and e (galnac4,6dis-glca), precursor 1 -> H+ + udp c9h11n2o12p2 + chondroitin sulfate a (galnac4s-glca) and b (idoa2s-galnac4s), precursor 2 in the Golgi apparatus. chondroitin glucuronyltransferase II, Golgi apparatus, encoded by (Chsy1 and Chpf) or (Chsy3 and Chpf) or (Chsy1 and Chpf2) or (Chsy3 and Chpf2).
- udp-n-acetyl-d-glucosamine + chondroitin sulfate a (galnac4s-glca) and b (idoa2s-galnac4s), precursor 2 -> H+ + udp c9h11n2o12p2 + chondroitin sulfate a (galnac4s-glca) and b (idoa2s-galnac4s), precursor 3 in the Golgi apparatus. uridine diphosphoacetylgalactosamine-chondroitin acetylgalactosaminyltransferase II, Golgi, encoded by (Chsy1 and Chpf) or (Chsy3 and Chpf) or Csgalnact2 or Csgalnact1.
- chondroitin sulfate a (galnac4s-glca) and b (idoa2s-galnac4s), precursor 3 -> chondroitin sulfate b (idoa2s-galnac4s), precursor 4 in the Golgi apparatus. chondroitin-glucuronate 5-epimerase, encoded by Dse.
- 3'-phosphoadenosine 5'-phosphosulfate; (2r,3s,4r,5r)-5-(6-amino-9h-purin-9-yl)-4-hydroxy-2-({[(sulfonatooxy)phosphinato]oxy}methyl)oxolan-3-yl phosphate + chondroitin sulfate b (idoa2s-galnac4s), precursor 4 -> H+ + adenosine 3',5'-bismonophosphate + chondroitin sulfate b (idoa2s-galnac4s), precursor 5 in the Golgi apparatus. chondroitin 4-sulfotransferase, Golgi apparatus, encoded by Chst12 or Chst14 or Chst13 or Chst11.
- 3'-phosphoadenosine 5'-phosphosulfate; (2r,3s,4r,5r)-5-(6-amino-9h-purin-9-yl)-4-hydroxy-2-({[(sulfonatooxy)phosphinato]oxy}methyl)oxolan-3-yl phosphate + chondroitin sulfate b (idoa2s-galnac4s), precursor 5 -> H+ + adenosine 3',5'-bismonophosphate + chondroitin sulfate b / dermatan sulfate (idoa2s-galnac4s) proteoglycan in the Golgi apparatus. uronyl 2-sulfotransferase, Golgi, encoded by Ust.
- 3'-phosphoadenosine 5'-phosphosulfate; (2r,3s,4r,5r)-5-(6-amino-9h-purin-9-yl)-4-hydroxy-2-({[(sulfonatooxy)phosphinato]oxy}methyl)oxolan-3-yl phosphate + chondroitin sulfate a (galnac4s-glca) and b (idoa2s-galnac4s), precursor 3 -> H+ + adenosine 3',5'-bismonophosphate + chondroitin sulfate a (galnac4s-glca) proteoglycan in the Golgi apparatus. chondroitin 4-sulfotransferase, Golgi apparatus, encoded by Chst12 or Chst14 or Chst13 or Chst11.
- 2 3'-phosphoadenosine 5'-phosphosulfate; (2r,3s,4r,5r)-5-(6-amino-9h-purin-9-yl)-4-hydroxy-2-({[(sulfonatooxy)phosphinato]oxy}methyl)oxolan-3-yl phosphate + chondroitin sulfate precursor (galnac-glca-(gal)2-xyl-l-ser (protein)) -> 2 H+ + 2 adenosine 3',5'-bismonophosphate + chondroitin sulfate c (galnac6s-glca) and d (glcnac6s-glca2s), precursor 1 in the Golgi apparatus. chondroitin 6-sulfotransferase, Golgi apparatus, encoded by Hs6st3 or Hs6st1 or Hs6st2.
- udp-d-glucuronate + chondroitin sulfate c (galnac6s-glca) and d (glcnac6s-glca2s), precursor 1 -> H+ + udp c9h11n2o12p2 + chondroitin sulfate c (galnac6s-glca), precursor 2 in the Golgi apparatus. chondroitin glucuronyltransferase II, Golgi apparatus, encoded by (Chsy1 and Chpf) or (Chsy3 and Chpf) or (Chsy1 and Chpf2) or (Chsy3 and Chpf2).
- udp-n-acetyl-d-glucosamine + chondroitin sulfate c (galnac6s-glca), precursor 2 -> H+ + udp c9h11n2o12p2 + chondroitin sulfate c (galnac6s-glca), precursor 3 in the Golgi apparatus. uridine diphosphoacetylgalactosamine-chondroitin acetylgalactosaminyltransferase II, Golgi, encoded by (Chsy1 and Chpf) or (Chsy3 and Chpf) or Csgalnact2 or Csgalnact1.
- 3'-phosphoadenosine 5'-phosphosulfate; (2r,3s,4r,5r)-5-(6-amino-9h-purin-9-yl)-4-hydroxy-2-({[(sulfonatooxy)phosphinato]oxy}methyl)oxolan-3-yl phosphate + chondroitin sulfate c (galnac6s-glca), precursor 3 -> H+ + adenosine 3',5'-bismonophosphate + chondroitin sulfate c (galnac6s-glca) proteoglycan in the Golgi apparatus. chondroitin 6-sulfotransferase, Golgi apparatus, encoded by Hs6st3 or Hs6st1 or Hs6st2.
- 3'-phosphoadenosine 5'-phosphosulfate; (2r,3s,4r,5r)-5-(6-amino-9h-purin-9-yl)-4-hydroxy-2-({[(sulfonatooxy)phosphinato]oxy}methyl)oxolan-3-yl phosphate + chondroitin sulfate c (galnac6s-glca) and d (glcnac6s-glca2s), precursor 1 -> H+ + adenosine 3',5'-bismonophosphate + chondroitin sulfate d (glcnac6s-glca2s) precursor 2 in the Golgi apparatus. chondroitin 2-sulfotransferase, Golgi, encoded by Ust.
- udp-d-glucuronate + chondroitin sulfate d (glcnac6s-glca2s) precursor 2 -> H+ + udp c9h11n2o12p2 + chondroitin sulfate d (glcnac6s-glca2s), precursor 3 in the Golgi apparatus. chondroitin glucuronyltransferase II, Golgi apparatus, encoded by (Chsy1 and Chpf) or (Chsy3 and Chpf) or (Chsy1 and Chpf2) or (Chsy3 and Chpf2).
- udp-n-acetyl-d-glucosamine + chondroitin sulfate d (glcnac6s-glca2s), precursor 3 -> H+ + udp c9h11n2o12p2 + chondroitin sulfate d (glcnac6s-glca2s), precursor 4 in the Golgi apparatus. uridine diphosphoacetylgalactosamine-chondroitin acetylgalactosaminyltransferase II, Golgi, encoded by (Chsy1 and Chpf) or (Chsy3 and Chpf) or Csgalnact2 or Csgalnact1.
- 3'-phosphoadenosine 5'-phosphosulfate; (2r,3s,4r,5r)-5-(6-amino-9h-purin-9-yl)-4-hydroxy-2-({[(sulfonatooxy)phosphinato]oxy}methyl)oxolan-3-yl phosphate + chondroitin sulfate d (glcnac6s-glca2s), precursor 4 -> H+ + adenosine 3',5'-bismonophosphate + chondroitin sulfate d (glcnac6s-glca2s), precursor 5 in the Golgi apparatus. chondroitin 6-sulfotransferase, Golgi apparatus, encoded by Hs6st3 or Hs6st1 or Hs6st2.
- 3'-phosphoadenosine 5'-phosphosulfate; (2r,3s,4r,5r)-5-(6-amino-9h-purin-9-yl)-4-hydroxy-2-({[(sulfonatooxy)phosphinato]oxy}methyl)oxolan-3-yl phosphate + chondroitin sulfate d (glcnac6s-glca2s), precursor 5 -> H+ + adenosine 3',5'-bismonophosphate + chondroitin sulfate d (glcnac6s-glca2s) proteoglycan in the Golgi apparatus. chondroitin 2-sulfotransferase, Golgi, encoded by Ust.
- 2 3'-phosphoadenosine 5'-phosphosulfate; (2r,3s,4r,5r)-5-(6-amino-9h-purin-9-yl)-4-hydroxy-2-({[(sulfonatooxy)phosphinato]oxy}methyl)oxolan-3-yl phosphate + chondroitin sulfate c (galnac6s-glca) and d (glcnac6s-glca2s), precursor 1 -> 2 H+ + 2 adenosine 3',5'-bismonophosphate + chondroitin sulfate e (galnac4,6dis-glca), precursor 2 in the Golgi apparatus. chondroitin 4-sulfotransferase, Golgi apparatus, no gene assigned.
- udp-d-glucuronate + chondroitin sulfate e (galnac4,6dis-glca), precursor 2 -> H+ + udp c9h11n2o12p2 + chondroitin sulfate e (galnac4,6dis-glca), precursor 3 in the Golgi apparatus. chondroitin glucuronyltransferase II, Golgi apparatus, encoded by (Chsy1 and Chpf) or (Chsy3 and Chpf) or (Chsy1 and Chpf2) or (Chsy3 and Chpf2).
- udp-n-acetyl-d-glucosamine + chondroitin sulfate e (galnac4,6dis-glca), precursor 3 -> H+ + udp c9h11n2o12p2 + chondroitin sulfate e (galnac4,6dis-glca), precursor 4 in the Golgi apparatus. uridine diphosphoacetylgalactosamine-chondroitin acetylgalactosaminyltransferase II, Golgi, encoded by (Chsy1 and Chpf) or (Chsy3 and Chpf) or Csgalnact2 or Csgalnact1.
- 3'-phosphoadenosine 5'-phosphosulfate; (2r,3s,4r,5r)-5-(6-amino-9h-purin-9-yl)-4-hydroxy-2-({[(sulfonatooxy)phosphinato]oxy}methyl)oxolan-3-yl phosphate + chondroitin sulfate e (galnac4,6dis-glca), precursor 4 -> H+ + adenosine 3',5'-bismonophosphate + chondroitin sulfate e (galnac4,6dis-glca), precursor 5a in the Golgi apparatus. chondroitin 4-sulfotransferase, Golgi apparatus, encoded by Chst12 or Chst14 or Chst13 or Chst11.
- 3'-phosphoadenosine 5'-phosphosulfate; (2r,3s,4r,5r)-5-(6-amino-9h-purin-9-yl)-4-hydroxy-2-({[(sulfonatooxy)phosphinato]oxy}methyl)oxolan-3-yl phosphate + chondroitin sulfate e (galnac4,6dis-glca), precursor 5a -> H+ + adenosine 3',5'-bismonophosphate + chondroitin sulfate e (galnac4,6dis-glca) proteoglycan in the Golgi apparatus. chondroitin 6-sulfotransferase, Golgi apparatus, encoded by Chst7.
- 3'-phosphoadenosine 5'-phosphosulfate; (2r,3s,4r,5r)-5-(6-amino-9h-purin-9-yl)-4-hydroxy-2-({[(sulfonatooxy)phosphinato]oxy}methyl)oxolan-3-yl phosphate + chondroitin sulfate e (galnac4,6dis-glca), precursor 4 -> H+ + adenosine 3',5'-bismonophosphate + chondroitin sulfate e (galnac4,6dis-glca), precursor 5b in the Golgi apparatus. chondroitin 6-sulfotransferase, Golgi apparatus, encoded by Hs6st3 or Hs6st1 or Hs6st2.
- 3'-phosphoadenosine 5'-phosphosulfate; (2r,3s,4r,5r)-5-(6-amino-9h-purin-9-yl)-4-hydroxy-2-({[(sulfonatooxy)phosphinato]oxy}methyl)oxolan-3-yl phosphate + chondroitin sulfate e (galnac4,6dis-glca), precursor 5b -> H+ + adenosine 3',5'-bismonophosphate + chondroitin sulfate e (galnac4,6dis-glca) proteoglycan in the Golgi apparatus. chondroitin 4-sulfotransferase, Golgi apparatus, no gene assigned.
- udp-n-acetyl-d-glucosamine + chondroitin sulfate/heparan sulfate linkage region (glca-(gal)2-xyl-l-ser (protein)) -> H+ + udp c9h11n2o12p2 + heparan sulfate, precursor 1 in the Golgi apparatus. alpha-N-acetylglucosaminyltransferase I, Golgi apparatus, encoded by Extl3 or Extl2.
- udp-d-glucuronate + heparan sulfate, precursor 1 -> H+ + udp c9h11n2o12p2 + heparan sulfate, precursor 2 in the Golgi apparatus. heparan glucuronyltransferase II, encoded by Ext1 and Ext2.
- udp-n-acetyl-d-glucosamine + heparan sulfate, precursor 2 -> H+ + udp c9h11n2o12p2 + heparan sulfate, precursor 3 in the Golgi apparatus. Alpha-N-acetylglucosaminyltransferase II, encoded by (Extl3 or Extl1 or Ext1) and Ext2.
- udp-d-glucuronate + heparan sulfate, precursor 3 -> H+ + udp c9h11n2o12p2 + heparan sulfate, precursor 4 in the Golgi apparatus. heparan glucuronyltransferase II, encoded by Ext1 and Ext2.
- udp-n-acetyl-d-glucosamine + heparan sulfate, precursor 4 -> H+ + udp c9h11n2o12p2 + heparan sulfate, precursor 5 in the Golgi apparatus. alpha-N-acetylglucosaminyltransferase II, encoded by (Extl3 or Extl1 or Ext1) and Ext2.
- udp-d-glucuronate + heparan sulfate, precursor 5 -> H+ + udp c9h11n2o12p2 + heparan sulfate, precursor 6 in the Golgi apparatus. heparan glucuronyltransferase II, encoded by Ext1 and Ext2.
- udp-n-acetyl-d-glucosamine + heparan sulfate, precursor 6 -> H+ + udp c9h11n2o12p2 + heparan sulfate, precursor 7 in the Golgi apparatus. alpha-N-acetylglucosaminyltransferase II, encoded by (Extl3 or Extl1 or Ext1) and Ext2.
- udp-d-glucuronate + heparan sulfate, precursor 7 -> H+ + udp c9h11n2o12p2 + heparan sulfate, precursor 8 in the Golgi apparatus. heparan glucuronyltransferase II, encoded by Ext1 and Ext2.
- udp-n-acetyl-d-glucosamine + heparan sulfate, precursor 8 -> H+ + udp c9h11n2o12p2 + heparan sulfate, precursor 9 in the Golgi apparatus. alpha-N-acetylglucosaminyltransferase II, encoded by (Extl3 or Extl1 or Ext1) and Ext2.
- 4 h2o + 4 3'-phosphoadenosine 5'-phosphosulfate; (2r,3s,4r,5r)-5-(6-amino-9h-purin-9-yl)-4-hydroxy-2-({[(sulfonatooxy)phosphinato]oxy}methyl)oxolan-3-yl phosphate + heparan sulfate, precursor 9 -> 4 H+ + 4 adenosine 3',5'-bismonophosphate + 4 acetate + heparan sulfate, precursor 10 in the Golgi apparatus. GlcNAc N-deacetylase / N-sulfotransferase, encoded by LOC100758983 or LOC100762108 or Ndst1 or Ndst2.
- heparan sulfate, precursor 10 -> heparan sulfate, precursor 11 in the Golgi apparatus. heparosan-N-sulfate-glucuronate 5-epimerase, encoded by Glce.
- 2 3'-phosphoadenosine 5'-phosphosulfate; (2r,3s,4r,5r)-5-(6-amino-9h-purin-9-yl)-4-hydroxy-2-({[(sulfonatooxy)phosphinato]oxy}methyl)oxolan-3-yl phosphate + heparan sulfate, precursor 11 -> 2 H+ + 2 adenosine 3',5'-bismonophosphate + heparan sulfate, precursor 12 in the Golgi apparatus. uronyl 2-sulfotransferase, Golgi, encoded by LOC100760748.
- 3 3'-phosphoadenosine 5'-phosphosulfate; (2r,3s,4r,5r)-5-(6-amino-9h-purin-9-yl)-4-hydroxy-2-({[(sulfonatooxy)phosphinato]oxy}methyl)oxolan-3-yl phosphate + heparan sulfate, precursor 12 -> 3 H+ + 3 adenosine 3',5'-bismonophosphate + heparan sulfate, precursor 13 in the Golgi apparatus. heparan sulfate 6-sulfotransferase, Golgi apparatus, encoded by Hs6st3 or Hs6st1 or Hs6st2.
- 3'-phosphoadenosine 5'-phosphosulfate; (2r,3s,4r,5r)-5-(6-amino-9h-purin-9-yl)-4-hydroxy-2-({[(sulfonatooxy)phosphinato]oxy}methyl)oxolan-3-yl phosphate + heparan sulfate, precursor 13 -> H+ + adenosine 3',5'-bismonophosphate + heparan sulfate, precursor 14 in the Golgi apparatus. heparin-glucosamine 3-O-sulfotransferase, encoded by Hs3st1 or Hs3st2 or LOC100770573 or Hs3st5 or Hs3st6.
- 3'-phosphoadenosine 5'-phosphosulfate; (2r,3s,4r,5r)-5-(6-amino-9h-purin-9-yl)-4-hydroxy-2-({[(sulfonatooxy)phosphinato]oxy}methyl)oxolan-3-yl phosphate + heparan sulfate, precursor 14 -> H+ + adenosine 3',5'-bismonophosphate + heparan sulfate, precursor 15 in the Golgi apparatus. heparin-glucosamine 3-O-sulfotransferase, encoded by Hs3st1 or Hs3st2 or LOC100770573 or Hs3st5 or Hs3st6.
- 3'-phosphoadenosine 5'-phosphosulfate; (2r,3s,4r,5r)-5-(6-amino-9h-purin-9-yl)-4-hydroxy-2-({[(sulfonatooxy)phosphinato]oxy}methyl)oxolan-3-yl phosphate + heparan sulfate, precursor 15 -> H+ + adenosine 3',5'-bismonophosphate + heparan sulfate proteoglycan in the Golgi apparatus. heparin-glucosamine 3-O-sulfotransferase, encoded by Hs3st1 or Hs3st2 or LOC100770573 or Hs3st5 or Hs3st6.
- udp-d-xylose + protein-linked serine residue (glycosaminoglycan attachment site) -> H+ + udp c9h11n2o12p2 + xyl-l-ser (protein) in the endoplasmic reticulum. UDP-xylose:protein xylosyltransferase, endoplasmic reticulum, encoded by Xylt1 or Xylt2 or LOC107980432.